One subsystem of Lactobacillus plantarum strain A3 (Tjmoutinho/Lactobacillus), a genome-scale metabolic model of Lactiplantibacillus plantarum: 8 reactions and 7 genes.
The model file names no subsystems; reactions are grouped by the subsystem or pathway that their identifiers have in BiGG, VMH, KEGG or MetaCyc, so a group may be only a fragment of its pathway.

1. D-ribulose 5-phosphate formate-lyase (L-3,4-dihydroxybutan-2-one 4-phosphate-forming), EC 4.1.99.12
   D-Ribulose5-phosphate → Formate + H+ + 3-4-dihydroxy-2-butanone4-phosphate  (cytosol)
   Genes: (1590_._339_._peg_._102 or 1590_._339_._peg_._1447) and (1590_._339_._peg_._102 or 1590_._339_._peg_._1447)

2. 5-amino-6-(D-ribitylamino)uracil butanedionetransferase, EC 2.5.1.78
   4--1-D-Ribitylamino-5-aminouracil + 3-4-dihydroxy-2-butanone4-phosphate ⇌ 2 H2O + Phosphate + H+ + 6-7-Dimethyl-8--1-D-ribityllumazine  (cytosol)
   Genes: 1590_._339_._peg_._103

3. 6,7-Dimethyl-8-(1-D-ribityl)lumazine:6,7-dimethyl-8-(1-D-ribityl)lumazine 2,3-butanediyltransferase, EC 2.5.1.9
   H+ + 2 6-7-Dimethyl-8--1-D-ribityllumazine → Riboflavin + 4--1-D-Ribitylamino-5-aminouracil  (cytosol)
   Genes: 1590_._339_._peg_._101

4. ATP:riboflavin 5'-phosphotransferase, EC 2.7.1.26
   ATP + Riboflavin ⇌ ADP + FMN + H+  (cytosol)
   Genes: (1590_._339_._peg_._2495 or 1590_._339_._peg_._2813) and (1590_._339_._peg_._2495 or 1590_._339_._peg_._2813)

5. ATP:FMN adenylyltransferase, EC 2.7.7.2
   ATP + FMN → PPi + FAD  (cytosol)
   Genes: (1590_._339_._peg_._2495 or 1590_._339_._peg_._2813) and (1590_._339_._peg_._2495 or 1590_._339_._peg_._2813)

6. GTP 7,8-8,9-dihydrolase (diphosphate-forming), EC 3.5.4.25
   3 H2O + GTP → PPi + Formate + 3 H+ + 2,5-Diamino-6-(5'-phosphoribosylamino)-4-pyrimidineone  (cytosol)
   Genes: 1590_._339_._peg_._102 or 1590_._339_._peg_._1447

7. 2,5-Diamino-6-hydroxy-4-(5-phosphoribosylamino)-pyrimidine 2-aminohydrolase, EC 3.5.4.26
   H2O + H+ + 2,5-Diamino-6-(5'-phosphoribosylamino)-4-pyrimidineone → NH3 + 5-Amino-6--5-phosphoribosylaminouracil  (cytosol)
   Genes: 1590_._339_._peg_._100 and 1590_._339_._peg_._100

8. 5-amino-6-(5-phosphoribitylamino)uracil:NADP+ 1'-oxidoreductase, EC 1.1.1.193
   NADP + 5-Amino-6--5-phosphoribitylaminouracil ⇌ NADPH + H+ + 5-Amino-6--5-phosphoribosylaminouracil  (cytosol)
   Genes: 1590_._339_._peg_._100 or 1590_._339_._peg_._100

Subsystem: Riboflavin metabolism